caffeine degradation III (bacteria, via demethylation) in Pseudomonas putida KT2440
Subsystem of RA11 (SystemsBioinformatics/pub-data), a genome-scale metabolic model of Pseudomonas putida KT2440. It holds 4 reactions and 3 genes.

1. caffeine demethylase;caffeine N1-demethylase (RXN-11513), EC 1.14.13.178
   caffeine + NADH-P-OR-NOP + oxygen + H+ => theobromine + formaldehyde + NAD(P)+ + H2O  (system)
   Genes: PP_3212
   Evidence: PMID 7461603

2. paraxanthine N1-demethylase (RXN-11517), EC 1.14.13.178
   paraxanthine + NADH-P-OR-NOP + oxygen + H+ => 7-methylxanthine + formaldehyde + NAD(P)+ + H2O  (system)
   Genes: PP_3212
   Evidence: PMID 22328667, 17009088

3. methylxanthine N7-demethylase;7-methylxanthine demethylase (RXN-11518), EC 1.14.13.128
   7-methylxanthine + NADH-P-OR-NOP + oxygen + H+ => formaldehyde + NAD(P)+ + H2O + xanthine  (system)
   Genes: PP_1162
   Evidence: PMID 20966097

4. xanthine dehydrogenase;xanthine:NAD+ oxidoreductase (RXN0-901), EC 1.17.1.4
   NAD+ + H2O + xanthine <=> NADH + H+ + urate  (system)
   Genes: PP_4234

Genes: PP_3212, PP_4234, PP_1162